Lactobacillus salivarius strain 609_LSAL (Tjmoutinho/Lactobacillus): Pyrimidine metabolism
Organism: Ligilactobacillus salivarius
39 reactions and 36 genes.
The model file names no subsystems; reactions are grouped by the subsystem or pathway that their identifiers have in BiGG, VMH, KEGG or MetaCyc, so a group may be only a fragment of its pathway.

reaction | equation | compartment | EC | gene rule | PMID
rxn00364_c: ATP:CMP phosphotransferase | ATP + CMP + H+ <=> ADP + CDP | cytosol | 2.7.4.14, 2.7.4.25 | 1624_._26_._peg_._432 | -
rxn06076_c: 2'-Deoxycytidine diphosphate:oxidized-thioredoxin 2'-oxidoreductase | CDP + trdrd => H2O + dCDP + trdox | cytosol | 1.17.4.1 | 1624_._26_._peg_._668 and 1624_._26_._peg_._669 and 1624_._26_._peg_._670 | -
rxn01673_c: ATP:dCDP phosphotransferase | ATP + dCDP <=> ADP + dCTP | cytosol | 2.7.4.6 | 1624_._26_._peg_._1753 | -
rxn01219_c: ATP:dCMP phosphotransferase | ATP + H+ + dCMP <=> ADP + dCDP | cytosol | 2.7.4.14, 2.7.4.25 | 1624_._26_._peg_._432 | -
rxn05289_c: NADPH:oxidized-thioredoxin oxidoreductase | NADPH + H+ + trdox <=> NADP + trdrd | cytosol | 1.6.4.5, 1.8.1.9 | 1624_._26_._peg_._1016 or 1624_._26_._peg_._1631 | -
rxn05235_c: 2'-Deoxyuridine 5'-triphosphate:oxydized-thioredoxin 2'-oxidoreductase | CTP + trdrd => H2O + dCTP + trdox | cytosol | 1.17.4.2 | 1624_._26_._peg_._211 or 1624_._26_._peg_._454 | -
rxn05236_c: 2'-Deoxyuridine 5'-triphosphate:oxydized-thioredoxin 2'-oxidoreductase | UTP + trdrd => H2O + dUTP + trdox | cytosol | 1.17.4.2 | 1624_._26_._peg_._211 or 1624_._26_._peg_._454 | -
rxn01678_c: ATP:dUDP phosphotransferase | ATP + dUDP <=> ADP + dUTP | cytosol | 2.7.4.6 | 1624_._26_._peg_._1753 | -
rxn01519_c: dUTP nucleotidohydrolase | H2O + dUTP => PPi + 2 H+ + dUMP | cytosol | 3.6.1.19, 3.6.1.23 | 1624_._26_._peg_._651 | -
rxn01518_c: ATP:deoxyuridine 5'-phosphotransferase | ATP + Deoxyuridine <=> ADP + H+ + dUMP | cytosol | 2.7.1.21 | 1624_._26_._peg_._234 | -
rxn01517_c: ATP:dUMP phosphotransferase | ATP + H+ + dUMP <=> ADP + dUDP | cytosol | 2.7.4.4, 2.7.4.9 | 1624_._26_._peg_._255 | -
rxn01520_c: 5,10-Methylenetetrahydrofolate:dUMP C-methyltransferase | 5-10-Methylenetetrahydrofolate + dUMP => dTMP + Dihydrofolate | cytosol | 2.1.1.45 | 1624_._26_._peg_._299 | -
rxn01143_c: ATP:thymidine 5'-phosphotransferase | ATP + Thymidine <=> ADP + H+ + dTMP | cytosol | 2.7.1.21 | 1624_._26_._peg_._234 | -
rxn01513_c: ATP:dTMP phosphotransferase | ATP + H+ + dTMP <=> ADP + dTDP | cytosol | 2.7.4.12, 2.7.4.13, 2.7.4.9 | 1624_._26_._peg_._678 | -
rxn01512_c: ATP:dTDP phosphotransferase | ATP + dTDP <=> ADP + TTP | cytosol | 2.7.4.6 | 1624_._26_._peg_._1753 | -
rxn06075_c: 2'-Deoxyuridine 5'-diphosphate:oxidized-thioredoxin 2'-oxidoreductase | UDP + trdrd => H2O + dUDP + trdox | cytosol | 1.17.4.1 | 1624_._26_._peg_._668 and 1624_._26_._peg_._669 and 1624_._26_._peg_._670 | -
rxn00409_c: ATP:CDP phosphotransferase | ATP + CDP <=> ADP + CTP | cytosol | 2.7.4.6 | 1624_._26_._peg_._1753 | -
rxn00410_c: UTP:ammonia ligase(ADP-forming) | ATP + NH3 + UTP <=> ADP + Phosphate + CTP + 2 H+ | cytosol | 6.3.4.2 | 1624_._26_._peg_._1593 or 1624_._26_._peg_._51 | -
rxn01217_c: dCMP aminohydrolase | H2O + H+ + dCMP => NH3 + dUMP | cytosol | 3.5.4.12 | 1624_._26_._peg_._269 | -
rxn01362_c: Orotidine-5'-phosphate:diphosphate phospho-alpha-D-ribosyl-transferase | PRPP + Orotate => PPi + H+ + Orotidylic acid | cytosol | 2.4.2.10 | 1624_._26_._peg_._356 or 1624_._26_._peg_._61 | -
rxn00710_c: orotidine-5'-phosphate carboxy-lyase (UMP-forming) | H+ + Orotidylic acid => CO2 + UMP | cytosol | 4.1.1.23 | 1624_._26_._peg_._355 | -
rxn00713_c: GTP:uridine 5'-phosphotransferase | GTP + Uridine <=> GDP + H+ + UMP | cytosol | 2.7.1.48 | 1624_._26_._peg_._339 | -
rxn00119_c: ATP:UMP phosphotransferase | ATP + H+ + UMP <=> ADP + UDP | cytosol | 2.7.4.14, 2.7.4.22, 2.7.4.4 | (1624_._26_._peg_._542 or 1624_._26_._peg_._637) or 1624_._26_._peg_._255 | -
rxn00709_c: ATP:uridine 5'-phosphotransferase | ATP + Uridine <=> ADP + H+ + UMP | cytosol | 2.7.1.48 | 1624_._26_._peg_._339 | -
rxn00715_c: ITP:uridine 5'-phosphotransferase | ITP + Uridine <=> H+ + IDP + UMP | cytosol | 2.7.1.48 | 1624_._26_._peg_._339 | -
rxn00707_c: ITP:cytidine 5'-phosphotransferase | ITP + Cytidine <=> CMP + H+ + IDP | cytosol | 2.7.1.48 | 1624_._26_._peg_._432 | -
rxn01465_c: (S)-Dihydroorotate amidohydrolase | H2O + S-Dihydroorotate <=> H+ + N-Carbamoyl-L-aspartate | cytosol | 3.5.2.3 | 1624_._26_._peg_._2 | -
rxn00369_c: GTP:cytidine 5'-phosphotransferase | GTP + Cytidine <=> GDP + CMP + H+ | cytosol | 2.7.1.-, 2.7.1.48 | 1624_._26_._peg_._339 | -
rxn00414_c: hydrogen-carbonate:L-glutamine amido-ligase (ADP-forming, carbamate-phosphorylating) | H2O + 2 ATP + L-Glutamine + H2CO3 => 2 ADP + Phosphate + L-Glutamate + 2 H+ + Carbamoylphosphate | cytosol | 6.3.5.5 | (1624_._26_._peg_._3 or 1624_._26_._peg_._353) and (1624_._26_._peg_._354 or 1624_._26_._peg_._4) | -
rxn01018_c: Carbamoyl-phosphate:L-aspartate carbamoyltransferase | L-Aspartate + Carbamoylphosphate => Phosphate + H+ + N-Carbamoyl-L-aspartate | cytosol | 2.1.3.2 | 1624_._26_._peg_._1 | -
rxn00365_c: ATP:cytidine 5'-phosphotransferase | ATP + Cytidine <=> ADP + CMP + H+ | cytosol | 2.7.1.-, 2.7.1.213, 2.7.1.48 | 1624_._26_._peg_._339 | -
rxn01800_c: Deoxycytidine aminohydrolase | H2O + H+ + Deoxycytidine => NH3 + Deoxyuridine | cytosol | 3.5.4.14, 3.5.4.5 | 1624_._26_._peg_._1266 | -
rxn01368_c: Cytidine aminohydrolase | H2O + H+ + Cytidine => NH3 + Uridine | cytosol | 3.5.4.5 | 1624_._26_._peg_._1266 | -
rxn01366_c: Uridine:phosphate alpha-D-ribosyltransferase | Phosphate + Uridine <=> Uracil + Ribose 1-phosphate | cytosol | 2.4.2.2, 2.4.2.3 | 1624_._26_._peg_._1574 | -
rxn00776_c: uracil hydro-lyase (adding D-ribose 5-phosphate;pseudouridine-5'-phosphate-forming) | Uracil + ribose-5-phosphate => H2O + Pseudouridine 5'-phosphate | cytosol | 3.2.-.-, 4.2.1.70 | 1624_._26_._peg_._1033 and 1624_._26_._peg_._350 and 1624_._26_._peg_._848 | -
rxn00711_c: UMP:diphosphate phospho-alpha-D-ribosyltransferase | Uracil + PRPP => PPi + H+ + UMP | cytosol | 2.4.2.9 | 1624_._26_._peg_._238 and 1624_._26_._peg_._351 | -
rxn00117_c: ATP:UDP phosphotransferase | ATP + UDP <=> ADP + UTP | cytosol | 2.7.4.6 | 1624_._26_._peg_._1753 | -
rxn00412_c: UTP:L-glutamine amido-ligase (ADP-forming) | H2O + ATP + L-Glutamine + UTP => ADP + Phosphate + L-Glutamate + CTP + 2 H+ | cytosol | 6.3.4.2 | 1624_._26_._peg_._1593 or 1624_._26_._peg_._51 | -
rxn00368_c: UTP:cytidine 5'-phosphotransferase | UTP + Cytidine <=> UDP + CMP + H+ | cytosol | 2.7.1.48 | 1624_._26_._peg_._339 | -